One subsystem of AGORA2 Lactobacillus delbrueckii subsp bulgaricus ND02, a genome-scale metabolic model of Lactobacillus delbrueckii subsp bulgaricus ND02, version 2.01: 5 reactions and 12 genes.
Reactions are grouped by the subsystem they have in other AGORA2 strains.

1. CDP-3,6-dideoxy-D-glucose 2-epimerase
   CDP-3,6-dideoxy-D-glucose <-> CDP-3,6-dideoxy-D-mannose  (cytoplasm)
   Genes: WP_013439211.1 or LDBND_RS02435

2. Glucose-1-Phosphate Thymidylyltransferase, EC 2.7.7.24
   dTTP + D-Glucose 1-phosphate + H+ -> dTDP-glucose(2-) + Diphosphate  (cytoplasm)
   Genes: LDBND_RS08015 or LDBND_RS09350 or WP_013440016.1 or WP_013440190.1

3. DTDPglucose 4, 6-Dehydratase, EC 4.2.1.46
   dTDP-glucose(2-) -> dTDP-4-dehydro-6-deoxy-alpha-D-glucose(2-) + H2O  (cytoplasm)
   Genes: WP_003620254.1 or LDBND_RS09355

4. ADP:D-ribose-5-phosphate adenylyltransferase
   ADP + H+ + alpha-D-Ribose 5-phosphate <-> ADPribose + phosphate  (cytoplasm)
   Genes: LDBND_RS09175 or WP_003616083.1

5. ATP:D-ribose-5-phosphate 1-phosphotransferase
   ATP + alpha-D-Ribose 5-phosphate <-> ADP + H+ + D-Ribose 1,5-bisphosphate  (cytoplasm)
   Genes: WP_013439306.1 or LDBND_RS03130

Subsystem: Nucleotide sugar metabolism